One subsystem of AGORA2 Bacillus subtilis subsp spizizenii DV1 B 1, a genome-scale metabolic model of Bacillus subtilis subsp spizizenii DV1 B 1, version 2.01: 7 reactions and 10 genes.

1. 5-aminosalicylic acid acetylation
   5-Aminosalicylic Acid (Mesalamine) + Acetyl-CoA → N-Acetyl-5-Aminosalicylic Acid + Coenzyme A  (cytosol)
   Genes: 1051503.3.3486_48.peg

2. Glycerone Phosphate Phosphohydrolase (Fostamatinib)
   O2 [extracellular space] + R788 (Fostamatinib) [extracellular space] → Carbon dioxide [extracellular space] + proton [cytosol] + hydrogenphosphate [cytosol] + R406 [extracellular space]
   Genes: 1051503.3.1003.peg or 1051503.3.618.peg

3. Chloramphenicol Microbiota nitroreduction
   Chloramphenicol + proton + Nicotinamide adenine dinucleotide phosphate - reduced ⇌ Water + Nicotinamide adenine dinucleotide phosphate + Nitrosochloramphenicol  (cytosol)
   Genes: 1051503.3.2086.peg or 1051503.3.3892.peg or 1051503.3.3893.peg or 1051503.3.592.peg or 1051503.3.607.peg or 1051503.3.809.peg

4. Clonazepam Microbiota nitroreduction
   Clonazepam + 3 proton + 3 Nicotinamide adenine dinucleotide phosphate - reduced ⇌ 7-Aminoclonazepam + 2 Water + 3 Nicotinamide adenine dinucleotide phosphate  (cytosol)
   Genes: 1051503.3.2086.peg or 1051503.3.3892.peg or 1051503.3.3893.peg or 1051503.3.592.peg or 1051503.3.607.peg or 1051503.3.809.peg

5. Cytidine Deaminase (Gemcitabine)
   Gemcitabine + Water + proton → 2,2-Difluorodeoxyuridine + Ammonium  (cytosol)
   Genes: 1051503.3.2502.peg

6. 5-aminosalicylic acid acetylation
   Acetyl-CoA + Isoniazid ⇌ N-Acetylisoniazid + Coenzyme A  (cytosol)
   Genes: 1051503.3.3486_48.peg

7. Nitrazepam Microbiota nitroreduction
   3 proton + 3 Nicotinamide adenine dinucleotide phosphate - reduced + Nitrazepam, Benzalin, Neozepam ⇌ 7-Amino Nitrozepam + 2 Water + 3 Nicotinamide adenine dinucleotide phosphate  (cytosol)
   Genes: 1051503.3.2086.peg or 1051503.3.3892.peg or 1051503.3.3893.peg or 1051503.3.592.peg or 1051503.3.607.peg or 1051503.3.809.peg

Genes: 1051503.3.3486_48.peg, 1051503.3.1003.peg, 1051503.3.618.peg, 1051503.3.2086.peg, 1051503.3.3892.peg, 1051503.3.3893.peg, 1051503.3.592.peg, 1051503.3.607.peg, 1051503.3.809.peg, 1051503.3.2502.peg

Subsystem: Drug metabolism